Sesquiterpenoid and triterpenoid biosynthesis in an organism or community that the file does not name
Subsystem of Lu2021-Genome scale metabolic models for yeast species of clade Pichiaceae (rpazuki/Organisms-Of-Interest), a genome-scale metabolic model of an organism or community that the file does not name. It holds 3 reactions and 2 genes.

- H+ + NADH + oxygen + squalene -> (S)-2,3-epoxysqualene + H2O + NAD in the endoplasmic reticulum. squalene epoxidase (NAD) (EC 1.14.14.17), encoded by YGR175C [Komagataella_pastoris@Seq_491]. PMID 10622712. MetaNetX MNXR104528.
- H+ + NADPH + oxygen + squalene -> (S)-2,3-epoxysqualene + H2O + NADP(+) in the endoplasmic reticulum. squalene epoxidase (NADP) (EC 1.14.14.17), encoded by YGR175C [Komagataella_pastoris@Seq_491]. PMID 10622712. KEGG R02874; MetaNetX MNXR104447.
- 2 farnesyl diphosphate + H+ + NADPH -> 2 diphosphate + NADP(+) + squalene in the cytoplasm. squalene synthase (EC 2.5.1.21), encoded by YHR190W [Komagataella_pastoris@Seq_2890]. KEGG R06223; MetaNetX MNXR104529.